combined_model (LewisLabUCSD/celegans_reconciliation): amino sugar and nucleotide sugar metabolism
Organism: an organism or community that the file does not name
5 reactions and 2 genes.

1. Fructokinase (HEX7_c), EC 2.7.1.4
   ATP + Beta-D-fructose => D-Fructose 6-phosphate + ADP + 2 H+  (cytosol)
   Genes: F14B4.2
   Evidence: PMID 18383023
   Note: proteins: MONOMER909-4255

2. RXN909_280_c, EC 5.3.1.9
   alpha-D-Glucose 6-phosphate => D-Fructose 6-phosphate  (cytosol)
   Genes: gpi-1
   Note: proteins: MONOMER909-4038

3. Fructokinase (HEX7_n), EC 2.7.1.4
   Beta-D-fructose + ATP => D-Fructose 6-phosphate + 2 H+ + ADP  (nucleus)
   Genes: F14B4.2
   Evidence: PMID 18383023
   Note: proteins: MONOMER909-4255

4. RXN909_280_m, EC 5.3.1.9
   Alpha-D-glucose 6-phosphate => D-Fructose 6-phosphate  (mitochondrion)
   Genes: gpi-1
   Note: proteins: MONOMER909-4038

5. 1-phosphofructokinase (1PFRUCTPHOSN_RXN_c), EC 2.7.1.56
   ATP + fructose-1-phosphate => ADP + 2 H+ + D-Fructose 1,6-bisphosphate  (cytosol)

Genes: F14B4.2, gpi-1